Pentose phosphate pathway in Kallipyga gabonensis GM4
Subsystem of EMBL GEMs Kallipyga gabonensis GM4, a genome-scale metabolic model of Kallipyga gabonensis GM4. It holds 8 reactions and 6 genes.
The model file names no subsystems; reactions are grouped by the subsystem or pathway that their identifiers have in BiGG, VMH, KEGG or MetaCyc, so a group may be only a fragment of its pathway.

reaction | equation | compartment | EC | gene rule | PMID
Glucose 6 phosphate isomerase | D-Glucose 6-phosphate ⇌ Beta D glucose 6 phosphate | cytosol | 5.3.1.9 | WP_053942310.1 | -
Ribose-5-phosphate isomerase | Alpha-D-Ribose 5-phosphate ⇌ D-Ribulose 5-phosphate | cytosol | 5.3.1.6 | WP_053943078.1 | -
Ribulose 5-phosphate 3-epimerase | D-Ribulose 5-phosphate ⇌ D-Xylulose 5-phosphate | cytosol | 5.1.3.1 | WP_053943277.1 | -
Transketolase | Alpha-D-Ribose 5-phosphate + D-Xylulose 5-phosphate ⇌ Glyceraldehyde 3-phosphate + Sedoheptulose 7-phosphate | cytosol | 2.2.1.1 | WP_053942944.1 | -
Transaldolase | Glyceraldehyde 3-phosphate + Sedoheptulose 7-phosphate ⇌ D-Erythrose 4-phosphate + D-Fructose 6-phosphate | cytosol | 2.2.1.2 | WP_053942589.1 | -
Sedoheptulose 1,7-bisphosphate D-glyceraldehyde-3-phosphate-lyase | Sedoheptulose 1,7-bisphosphate ⇌ Dihydroxyacetone phosphate + D-Erythrose 4-phosphate | cytosol | 4.1.2.13 | - | -
Transketolase | D-Erythrose 4-phosphate + D-Xylulose 5-phosphate ⇌ D-Fructose 6-phosphate + Glyceraldehyde 3-phosphate | cytosol | 2.2.1.1 | WP_053942944.1 | -
Phosphofructokinase (s7p) | ATP + Sedoheptulose 7-phosphate → ADP + H+ + Sedoheptulose 1,7-bisphosphate | cytosol | 2.7.1.11 | WP_053942306.1 | -

Genes: WP_053942310.1, WP_053942306.1, WP_053943277.1, WP_053943078.1, WP_053942589.1, WP_053942944.1